type IV lipoteichoic acid biosynthesis (S. pneumoniae) in Lactiplantibacillus plantarum WCFS1
Subsystem of LPL_RA10 (Devlin-Moyer/macaw), a genome-scale metabolic model of Lactiplantibacillus plantarum WCFS1. It holds 6 reactions and 6 genes.

1. alpha-monoglucosyldiacylglycerol synthase;1,2-diacylglycerol 3-alpha-glucosyltransferase (2.4.1.157-RXN), EC 2.4.1.337
   UDP-alpha-D-glucose + 1,2-Diacyl-sn-glycerol => 1,2-Diacyl-3-O-(alpha-D-glucopyranosyl)-sn-glycerol + H+ + UDP  (system)
   Genes: lp_1275

2. polyisoprenyl-teichoic acid--peptidoglycan teichoic acid transferase (RXN-18049)
   1,2-Diacyl-3-O-(alpha-D-glucopyranosyl)-sn-glycerol + CPD-19330 => H+ + 3-O-{{[6-O-(choline-phospho)-N-acetyl-alpha-D-galactosaminyl]-(1->3)-[6-O-(choline-phospho)-N-acetyl-beta-D-galactosaminyl]-[6-O-(phosphoribitol)]-beta-D-glucosyl-(1->3)-2-acetamido-4-amino-2,4,6-trideoxy-beta-D-galactosyl}n-(1->3)-alpha-D-glucosyl}-1,2-diacylglycerol- + di-trans,octa-cis-undecaprenyl diphosphate  (system)
   Genes: lp_0290

3. ribitol-5-phosphate 1-dehydrogenase (RIBITOL-5-PHOSPHATE-2-DEHYDROGENASE-RXN), EC 1.1.1.405
   NADPH + H+ + D-ribulose 5-phosphate => D-ribitol 5-phosphate + NADP+  (system)
   Genes: lp_1817

4. ribitol-5-phosphate cytidylyltransferase (2.7.7.40-RXN), EC 2.7.7.40
   D-ribitol 5-phosphate + CTP + H+ => CDP-ribitol + diphosphate  (system)
   Genes: lp_1816

5. D-alanine--[D-alanyl carrier protein] ligase;D-alanine--[D-alanine carrier protein] ligase (RXN-18014)
   ATP + D-alanine + ACP => AMP + D-Ala-DltC + diphosphate  (system)
   Genes: lp_2019

6. D-alanine carrier protein:PG D-alanyltransferase (RXN-18013)
   D-Ala-DltC + L-1-PHOSPHATIDYL-GLYCEROL => 1-Phosphatidyl-2-O-D-Ala-Glycerol + ACP  (system)
   Genes: lp_2016

Genes: lp_1275, lp_2019, lp_1816, lp_1817, lp_2016, lp_0290